Linoleic acid metabolism in Raoultella ornithinolytica B6
Subsystem of Path2Models BMID000000142584, a genome-scale metabolic model of Raoultella ornithinolytica B6. It holds 1 reaction and 1 gene.
The model assigns no subsystems; reactions are grouped by the KEGG pathway of their KEGG reaction, so a group may be only a fragment of its pathway. Arrows are two-way because the pipeline did not curate directions.

1. Phosphatidylcholine 2-acylhydrolase, EC 3.1.1.4
   linoleate + 1-acylglycerophosphocholine <=> a 1,2-diacyl-sn-glycero-3-phosphocholine + H2O  (intracellular)
   Genes: RORB6_17800